Path2Models BMID000000140553: Styrene degradation
Organism: Bacillus megaterium (strain ATCC 12872 / QMB1551)
2 reactions and 4 genes.
The model assigns no subsystems; reactions are grouped by the KEGG pathway of their KEGG reaction, so a group may be only a fragment of its pathway. Arrows are two-way because the pipeline did not curate directions.

- H2O + phenylacetaldehyde + NAD(+) <-> 2 H(+) + NADH(2-) + phenylacetate in the intracellular. Phenylacetaldehyde:NAD+ oxidoreductase (EC 1.2.1.39, 1.2.1.5), encoded by BMQ_2038 or MetaCyc_GHSY_2038_MONOMER.
- H2O + 4-fumarylacetoacetate(2-) <-> H(+) + acetoacetate + fumarate(2-) in the intracellular. 4-fumarylacetoacetate fumarylhydrolase (EC 3.7.1.2), encoded by MetaCyc_GHSY_848_MONOMER or MetaCyc_GHSY_2856_MONOMER.